One subsystem of Salmonella typhimurium LT2 SEED model (ModelSEED/ProjectNotebooks), a genome-scale metabolic model of Salmonella enterica subsp. enterica serovar Typhimurium str. LT2: 13 reactions and 10 genes.

1. S-Adenosyl-L-methionine:uroporphyrin-III C-methyltransferase, EC 4.99.1.4
   2 H+ + Siroheme <-> Sirohydrochlorin + Fe2+  (cytosol)
   Genes: peg.3357

2. S-Adenosyl-L-methionine:uroporphyrin-III C-methyltransferase, EC 1.3.1.76
   NAD + Precorrin 2 <-> NADH + H+ + Sirohydrochlorin  (cytosol)
   Genes: peg.3357

3. Protoporphyrin ferro-lyase, EC 4.99.1.1
   Protoporphyrin + Fe2+ <-> Heme + 2 H+  (cytosol)
   Genes: peg.474

4. L-glutamate-semialdehyde: NADP+, EC 1.2.1.70
   NADPH + H+ + L-Glutamyl-tRNA-Glu <-> NADP + L-Glutamate1-semialdehyde + tRNA-Glu  (cytosol)
   Genes: peg.1718

5. (S)-4-Amino-5-oxopentanoate 4,5-aminomutase, EC 5.4.3.8
   5-Aminolevulinate <-> L-Glutamate1-semialdehyde  (cytosol)
   Genes: peg.200

6. 5-Aminolevulinate hydro-lyase(adding 5-aminolevulinate and, EC 4.2.1.24
   2 5-Aminolevulinate -> 2 H2O + H+ + Porphobilinogen  (cytosol)
   Genes: peg.358

7. Porphobilinogen ammonia-lyase (polymerizing), EC 2.5.1.61
   H2O + 4 Porphobilinogen -> 4 NH3 + Hydroxymethylbilane  (cytosol)
   Genes: peg.3798

8. Hydroxymethylbilane hydro-lyase(cyclizing), EC 4.2.1.75
   Hydroxymethylbilane <-> H2O + UroporphyrinogenIII  (cytosol)
   Genes: peg.3797

9. Uroporphyrinogen-III carboxy-lyase, EC 4.1.1.37
   4 H+ + UroporphyrinogenIII <-> 4 CO2 + CoproporphyrinogenIII  (cytosol)
   Genes: peg.4009

10. Coproporphyrinogen:oxygen oxidoreductase(decarboxylating), EC 1.3.3.3
   O2 + 2 H+ + CoproporphyrinogenIII <-> 2 H2O + 2 CO2 + ProtoporphyrinogenIX  (cytosol)
   Genes: peg.2367

11. coproporphyrinogen-III:S-adenosyl-L-methionine, EC 1.3.99.22
   2 S-Adenosyl-L-methionine + CoproporphyrinogenIII <-> 2 CO2 + 2 L-Methionine + ProtoporphyrinogenIX + 2 5'-Deoxyadenosine  (cytosol)
   Genes: peg.3857

12. S-Adenosyl-L-methionine:uroporphyrin-III C-methyltransferase, EC 2.1.1.107
   2 S-Adenosyl-L-methionine + UroporphyrinogenIII <-> 2 S-Adenosyl-homocysteine + 2 H+ + Precorrin 2  (cytosol)
   Genes: peg.3357

13. Uroporphyrinogen I carboxy-lyase, EC 4.1.1.37
   4 H+ + UroporphyrinogenI <-> 4 CO2 + CoproporphyrinogenI  (cytosol)
   Genes: peg.4009

Genes: peg.3357, peg.4009, peg.3798, peg.1718, peg.474, peg.358, peg.3797, peg.2367, peg.3857, peg.200

Subsystem: Heme and Siroheme Biosynthesis